Shewanella_oneidensis_MR-1_SEED_model (yw595/SEED): Cysteine and methionine metabolism
Organism: Shewanella oneidensis
19 reactions and 13 genes.
The model file names no subsystems; reactions are grouped by the subsystem or pathway that their identifiers have in BiGG, VMH, KEGG or MetaCyc, so a group may be only a fragment of its pathway.

- H2O + S-Adenosyl-homocysteine => Adenine + S-Ribosylhomocysteine in the cytosol. S-Adenosyl-L-homocysteine homocysteinylribohydrolase (EC 3.2.2.9), encoded by peg.1189orpeg.3335.
- H2S + O-Acetyl-L-homoserine => Acetate + H+ + Homocysteine in the cytosol. O-Acetyl-L-homoserine acetate-lyase (adding methanethiol) (EC 2.5.1.49), encoded by peg.984.
- Homocysteine + 5-Methyltetrahydrofolate => L-Methionine + Tetrahydrofolate in the cytosol. 5-Methyltetrahydrofolate:L-homocysteine S-methyltransferase (EC 2.1.1.14), encoded by peg.741orpeg.931.
- H2O + ATP + L-Methionine => Phosphate + PPi + S-Adenosyl-L-methionine in the cytosol. ATP:L-methione S-adenosyltransferase (EC 2.5.1.6), encoded by peg.843.
- S-Adenosyl-L-methionine + H+ <=> CO2 + S-Adenosylmethioninamine in the cytosol. S-Adenosyl-L-methionine carboxy-lyase (EC 4.1.1.50), encoded by peg.1679.
- Putrescine + S-Adenosylmethioninamine => H+ + 5-Methylthioadenosine + Spermidine in the cytosol. S-Adenosylmethioninamine:putrescine 3-aminopropyltransferase (EC 2.5.1.16), encoded by peg.3383.
- H2O + 5-Methylthioadenosine => Adenine + 5-Methylthio-D-ribose in the cytosol. Methylthioadenosine methylthioribohydrolase (EC 3.2.2.9), encoded by peg.1189orpeg.3335.
- ATP + 5-Methylthio-D-ribose => ADP + methylthioribose-1-phosphate in the cytosol. ATP:S5-methyl-5-thio-D-ribose 1-phosphotransferase (EC 2.7.1.100), encoded by unknown gene.
- methylthioribose-1-phosphate <=> methylthioribulose-1-phosphate in the cytosol. 5-Methylthio-5-deoxy-D-ribose-1-phosphate ketol-isomerase (EC 5.3.1.23), encoded by unknown gene.
- methylthioribulose-1-phosphate => H2O + 2,3-diketo5-methylthio-1-phosphopentane in the cytosol. S-Methyl-5-thio-D-ribulose-1-phosphate hydro-lyase (EC 4.2.1.109), encoded by unknown gene.
- Spermidine + S-Adenosylmethioninamine => H+ + 5-Methylthioadenosine + Spermine in the cytosol. S-Adenosylmethioninamine:putrescine 3-aminopropyltransferase (EC 2.5.1.16), encoded by peg.3383.
- H2O + L-Methionine => NH3 + 2-Oxobutyrate + MTTL in the cytosol. L-Methionine methanethiol-lyase (deaminating) (EC 4.4.1.11), encoded by peg.1626.
- Succinyl-CoA + L-Homoserine => CoA + O-Succinyl-L-homoserine in the cytosol. Succinyl-CoA:L-homoserine O-succinyltransferase (EC 2.3.1.46), encoded by peg.1508.
- Acetyl-CoA + L-Serine <=> CoA + O-Acetyl-L-serine in the cytosol. serine O-acetyltransferase (EC 2.3.1.30), encoded by peg.2017.
- H2S + O-Acetyl-L-serine => Acetate + H+ + L-Cysteine in the cytosol. O3-Acetyl-L-serine acetate-lyase (adding hydrogen sulfide) (EC 2.5.1.65), encoded by peg.2599orpeg.3244.
- 2-Oxoglutarate + L-Cysteine <=> L-Glutamate + Mercaptopyruvate in the cytosol. L-Cysteine:2-oxoglutarate aminotransferase (EC 2.6.1.3), encoded by peg.2094orpeg.2144.
- L-Glutamate + 4-methylthio 2-oxobutyrate => 2-Oxoglutarate + L-Methionine in the cytosol. 2-keto-4-methylthiobutyrate transamination (EC 2.6.1.5), encoded by unknown gene.
- Sulfite + Mercaptopyruvate => Pyruvate + H+ + H2S2O3 in the cytosol. 3-Mercaptopyruvate:cyanide sulfurtransferase (EC 2.8.1.2), encoded by peg.1134.
- H2S2O3 + O-Acetyl-L-serine => Acetate + S-sulfocysteine in the cytosol. O3-Acetyl-L-serine acetate-lyase (adding hydrogen sulfide) (EC 2.5.1.47), encoded by peg.3640orpeg.3244.